One subsystem of Path2Models BMID000000142223, a genome-scale metabolic model of Streptococcus thermophilus MN-ZLW-002: 22 reactions and 16 genes.
The model assigns no subsystems; reactions are grouped by the KEGG pathway of their KEGG reaction, so a group may be only a fragment of its pathway. Arrows are two-way because the pipeline did not curate directions.

1. 5-phosphoribosylamine:diphosphate phospho-alpha-D-ribosyltransferase (glutamate-amidating), EC 2.4.2.14
   H2O + L-glutamine zwitterion + 5-phosphoribosyl diphosphate <-> diphosphate(3-) + 5-phosphonato-D-ribosylaminium(1-) + L-glutamate  (intracellular)
   Genes: Y1U_C0032

2. hydrogen-carbonate:L-glutamine amido-ligase (ADP-forming, carbamate-phosphorylating), EC 6.3.5.5
   H2O + 2 ATP + L-glutamine zwitterion + bicarbonate <-> 2 H(+) + carbamoyl phosphate(2-) + 2 ADP + L-glutamate + phosphate  (intracellular)
   Genes: Y1U_C0503 or Y1U_C0504

3. carbamoyl-phosphate:L-aspartate carbamoyltransferase, EC 2.1.3.2
   H(+) + N-carbamoyl-L-aspartate(2-) + phosphate <-> carbamoyl phosphate(2-) + L-aspartate(1-)  (intracellular)
   Genes: Y1U_C0502

4. IMP:L-aspartate ligase (GDP-forming), EC 6.3.4.4
   H(+) + IMP(2-) + L-aspartate(1-) + GTP <-> 2 H(+) + GDP(2-) + N(6)-(1,2-dicarboxylatoethyl)-AMP(4-) + phosphate  (intracellular)
   Genes: Y1U_C1835

5. N6-(1,2-dicarboxyethyl)AMP AMP-lyase (fumarate-forming), EC 4.3.2.2
   AMP + fumarate(2-) <-> N(6)-(1,2-dicarboxylatoethyl)-AMP(4-)  (intracellular)
   Genes: Y1U_C0045

6. L-aspartate:ammonia ligase (AMP-forming), EC 6.3.1.1, 6.3.5.4
   H(+) + diphosphate(3-) + AMP + L-asparagine zwitterion <-> NH4(+) + ATP + L-aspartate(1-)  (intracellular)
   Genes: Y1U_C0362 or Y1U_C1613

7. L-Asparagine amidohydrolase, EC 3.5.1.1, 3.5.1.38, 3.5.5.4
   NH4(+) + L-aspartate(1-) <-> L-asparagine zwitterion + H2O  (intracellular)
   Genes: Y1U_C1613 or Y1U_C0362

8. L-aspartate:L-glutamine amido-ligase (AMP-forming), EC 6.3.5.4
   H2O + ATP + L-glutamine zwitterion + L-aspartate(1-) <-> H(+) + diphosphate(3-) + AMP + L-asparagine zwitterion + L-glutamate  (intracellular)
   Genes: Y1U_C0362 or Y1U_C1613

9. L-Alanine:2-oxoglutarate aminotransferase, EC 2.6.1.2
   pyruvate + L-glutamate <-> 2-oxoglutarate + L-alanine zwitterion  (intracellular)
   Genes: Y1U_C1530 or Y1U_C0530

10. L-Glutamate:NADP+ oxidoreductase (deaminating), EC 1.4.1.13, 1.4.1.2, 1.4.1.3, 1.4.1.4
   H2O + NADP(+) + L-glutamate <-> H(+) + NH4(+) + 2-oxoglutarate + NADPH  (intracellular)
   Genes: Y1U_C0412

11. L-glutamate:NAD+ oxidoreductase (deaminating), EC 1.4.1.2, 1.4.1.3, 1.4.1.4
   H2O + NAD(+) + L-glutamate <-> H(+) + NADH(2-) + NH4(+) + 2-oxoglutarate  (intracellular)
   Genes: Y1U_C0412

12. L-glutamate:NAD+ oxidoreductase (transaminating), EC 1.4.1.14
   H(+) + NADH(2-) + 2-oxoglutarate + L-glutamine zwitterion <-> NAD(+) + 2 L-glutamate  (intracellular)
   Genes: Y1U_C0412

13. L-Glutamate:ammonia ligase (ADP-forming), EC 6.3.1.2
   H(+) + L-glutamine zwitterion + ADP + phosphate <-> NH4(+) + ATP + L-glutamate  (intracellular)
   Genes: Y1U_C1664

14. L-glutamine:D-fructose-6-phosphate isomerase (deaminating), EC 2.6.1.16
   L-glutamine zwitterion + beta-D-fructofuranose 6-phosphate(2-) <-> 2-ammonio-2-deoxy-D-glucopyranose 6-phosphate(1-) + L-glutamate  (intracellular)
   Genes: Y1U_C0998 or Y1U_C0517

15. L-Glutamine amidohydrolase, EC 1.4.1.13, 1.4.7.1, 3.5.1.2, 3.5.1.38, 4.3.3.6, 6.3.5.4, 6.3.5.5
   H2O + L-glutamine zwitterion <-> NH4(+) + L-glutamate  (intracellular)
   Genes: Y1U_C1664

16. L-Glutamate:NADP+ oxidoreductase (transaminating), EC 1.4.1.13
   H(+) + 2-oxoglutarate + L-glutamine zwitterion + NADPH <-> NADP(+) + 2 L-glutamate  (intracellular)
   Genes: Y1U_C0412

17. L-Aspartate:2-oxoglutarate aminotransferase, EC 2.6.1.1
   oxaloacetate + L-glutamate <-> 2-oxoglutarate + L-aspartate(1-)  (intracellular)
   Genes: Y1U_C1530

18. L-Citrulline:L-aspartate ligase (AMP-forming), EC 6.3.4.5
   H(+) + diphosphate(3-) + AMP + (N(omega)-L-arginino)succinate(1-) <-> L-citrulline zwitterion + ATP + L-aspartate(1-)  (intracellular)
   Genes: Y1U_C1702

19. L-alanine:oxaloacetate aminotransferase, EC 2.6.1.12
   pyruvate + L-aspartate(1-) <-> L-alanine zwitterion + oxaloacetate  (intracellular)
   Genes: Y1U_C0530 or Y1U_C1530

20. L-Alanine:NAD+ oxidoreductase (deaminating), EC 1.4.1.1
   H2O + L-alanine zwitterion + NAD(+) <-> H(+) + NADH(2-) + NH4(+) + pyruvate  (intracellular)
   Genes: Y1U_C0530 or Y1U_C1530

21. L-Alanine:glyoxylate aminotransferase, EC 2.6.1.44
   pyruvate + glycine <-> L-alanine zwitterion + glyoxylate  (intracellular)
   Genes: Y1U_C0530 or Y1U_C1530

22. 2-(Nomega-L-arginino)succinate arginine-lyase (fumarate-forming), EC 4.3.2.1
   L-argininium(1+) + fumarate(2-) <-> (N(omega)-L-arginino)succinate(1-)  (intracellular)
   Genes: Y1U_C1701

Genes: Y1U_C0032, Y1U_C0045, Y1U_C1835, Y1U_C0503, Y1U_C0504, Y1U_C0502, Y1U_C0362, Y1U_C1613, Y1U_C1702, Y1U_C1701, Y1U_C1530, Y1U_C0530, Y1U_C0412, Y1U_C1664, Y1U_C0998, Y1U_C0517

Subsystem: Alanine, aspartate and glutamate metabolism